Cardiolipin Biosynthesis CL(8:0/13:0/21:0/24:0) (SMP0305591)

Organism: Mus musculus
Category: Metabolite Pathway / Metabolic

Reactions among these elements
1. Dihydroxyacetone phosphate + NADH => Glycerol 3-phosphate + NAD; catalysed by Glycerol-3-phosphate dehydrogenase [NAD(+)], cytoplasmic (Gpd1)
2. Octanoyl-CoA + Glycerol 3-phosphate => Coenzyme A + LysoPA(8:0/0:0); catalysed by Glycerol-3-phosphate acyltransferase (Gpam)
3. LysoPA(8:0/0:0) + Tridecanoyl-CoA => Coenzyme A + PA(8:0/13:0); catalysed by 1-Acyl-sn-glycerol-3-phosphate acyltransferase epsilon

Proteins
Glycerol-3-phosphate dehydrogenase [NAD(+)], cytoplasmic (Gpd1, P13707); Glycerol-3-phosphate dehydrogenase [NAD(+)], cytoplasmic (Gpd1, Q5DTS5); 1-Acyl-sn-glycerol-3-phosphate acyltransferase epsilon (Agpat5, Q9D1E8); 1-acyl-sn-glycerol-3-phosphate acyltransferase epsilon (Agpat5, Q8CGN6); Phosphatidate cytidylyltransferase 2 (Cds2, Q99L43); Phosphatidate cytidylyltransferase 2 (Cds2, Q6NSU1); CDP-diacylglycerol--glycerol-3-phosphate 3-phosphatidyltransferase, mitochondrial (Pgs1, Q8BHF7); CDP-diacylglycerol--glycerol-3-phosphate 3-phosphatidyltransferase, mitochondrial (Pgs1, Q8R4R7); Phosphatidylglycerophosphatase and protein-tyrosine phosphatase 1 (Ptpmt1, Q66GT5); Phosphatidylglycerophosphatase and protein-tyrosine phosphatase 1 (Ptpmt1, Q9D622); Glycerol-3-phosphate acyltransferase

Genes in the diagram
Gpam

Metabolites
Coenzyme A; Cytidine monophosphate; Cytidine triphosphate; Dihydroxyacetone phosphate; Glycerol 3-phosphate; Hydrogen Ion; LysoPA(8:0/0:0); NAD; NADH; Octanoyl-CoA; PA(8:0/13:0); PG(16:0/16:0); Phosphate; Pyrophosphate; Tridecanoyl-CoA; Water

Description
Cardiolipin (CL) is an important component of the inner mitochondrial membrane where it constitutes about 20% of the total lipid composition. It is essential for the optimal function of numerous enzymes that are involved in mitochondrial energy metabolism (Wikipedia). Cardiolipin biosynthesis occurs mainly in the mitochondria, but there also exists an alternative synthesis route for CDP-diacylglycerol that takes place in the endoplasmic reticulum. This second route may supplement this pathway. All membrane-localized enzymes are coloured dark green in the image. First, dihydroxyacetone phosphate (or glycerone phosphate) from glycolysis is used by the cytosolic enzyme glycerol-3-phosphate dehydrogenase [NAD(+)] to synthesize sn-glycerol 3-phosphate. Second, the mitochondrial outer membrane enzyme glycerol-3-phosphate acyltransferase esterifies an acyl-group to the sn-1 position of sn-glycerol 3-phosphate to form 1-acyl-sn-glycerol 3-phosphate (lysophosphatidic acid or LPA). Third, the enzyme 1-acyl-sn-glycerol-3-phosphate acyltransferase converts LPA into phosphatidic acid (PA or 1,2-diacyl-sn-glycerol 3-phosphate) by esterifying an acyl-group to the sn-2 position of the glycerol backbone. PA is then transferred to the inner mitochondrial membrane to continue cardiolipin synthesis. Fourth, magnesium-dependent phosphatidate cytidylyltransferase catalyzes the conversion of PA into CDP-diacylglycerol. Fifth, CDP-diacylglycerol--glycerol-3-phosphate 3-phosphatidyltransferase synthesizes phosphatidylglycerophosphate (PGP). Sixth, phosphatidylglycerophosphatase and protein-tyrosine phosphatase dephosphorylates PGP to form phosphatidylglycerol (PG). Last, cardiolipin synthase catalyzes the synthesis of cardiolipin by transferring a phosphatidyl group from a second CDP-diacylglycerol to PG. It requires a divalent metal cation cofactor.

References
PMID 3027100, PMID 3755721, PMID 3015943, PMID 1721057, PMID 16682971, PMID 16141072